Cell Envelope Biosynthesis, Cellulose Metabolism in Pseudomonas putida KT2440
Subsystem of m9-EX_glc_e:7.44-controlContext_Model (extrevaro/e-merlin), a genome-scale metabolic model of Pseudomonas putida KT2440. It holds 3 reactions and 5 genes.
The model file names no subsystems; reactions are grouped by the subsystem or pathway that their identifiers have in BiGG, VMH, KEGG or MetaCyc, so a group may be only a fragment of its pathway.

- H2O [cytosol] + 4 UDPglucose [cytosol] => Cellulose (n=4 repeating units) [periplasm] + 4 H+ [cytosol] + 4 UDP C9H11N2O12P2 [cytosol]. Cellulose synthase  UDP forming, encoded by PP_2635 and PP_2636 and PP_2638.
- Cellulose (n=4 repeating units) + H2O => 2 Cellobiose in the periplasm. Endo 1 4 D glucanase cellolose, encoded by PP_2637.
- Cellobiose + H2O => 2 D-Glucose in the periplasm. Beta glucosidase  periplasmic, encoded by PP_1403.